iPfu, Genome-scale metabolic model of Pyrococcus furiosus Strain DSM 3638 (zhanglab/GEM-iPfu): Reactions with no subsystem
Organism: an organism or community that the file does not name
125 reactions and 96 genes.

- 0.01338 Biomass + H2O + ATP => ADP + Phosphate in the cytosol. GAM_biomass, no gene assigned. "GAM calibrated as 74.73 mmol ATP/gCDW. Calculate the coefficient on Biomass in this equation as 1/74.73"
- H2O + ATP => ADP + Phosphate in the cytosol. nongrowth associated ATP maintenance, no gene assigned. PMID 28133437. "In absence of measurements for the NGAM, it is often assumed to be some fraction of the GAM (for example, 2.5% the GAM reaction in the 2006 M. barkeri model by Feist et al.)."
- Pyruvate (Pyr) => CO2 + Acetaldehyde in the cytosol. Pyruvate ferredoxin oxidoreductase (POR) (EC 1.2.7.1, 1.2.7.11), encoded by PF0971 and PF0967 and PF0966 and PF0965. PMID 9275170. "Pfu native POR also catalyzes a CoA-dependent, anaerobic, nonoxidative decarboxylation of pyruvate to acetaldehyde and CO2, as shown in the reference (PMID 9275170). This activity did not require the addition of Fd."
- ATP + ADP => Phosphate + P1,P4-Bis(5'-adenosyl)tetraphosphate in the cytosol. ADP:ATP adenylyltransferase (EC 2.7.7.53), encoded by PF0008.
- H2O + 4 UDPglucose => 4 UDP + Amylose(n=4) in the cytosol. UDP-glucose:glycogen 4-alpha-D-glucosyltransferase (EC 2.4.1.11, 2.4.1.242), encoded by PF2044.
- 2 Amylose(n=4) => H2O + Starch (n=4) in the cytosol. 1,4-alpha-D-Glucan:1,4-alpha-D-glucan 6-alpha-D-(1,4-alpha-D-glucano)-transferase (EC 2.4.1.18), encoded by PF1393.
- 3 H2O + Starch (n=4) => 4 Maltose in the cytosol. Alpha-amylase (EC 3.2.1.1), encoded by PF0477. PMID 9195939. "this reaction is simplified by removing the compound dextrin (C00721), from starch to maltose."
- UDP-N-acetyl-D-glucosamine <=> UDP-N-acetyl-D-mannosamine in the cytosol. UDP-N-acetyl-D-glucosamine 2-epimerase (EC 5.1.3.14), encoded by PF1630.
- H2O + 2 NAD + UDP-N-acetyl-D-mannosamine <=> 2 NADH + 2 Proton (H+) + UDP-N-acetyl-D-mannosaminouronate (UDP_ManNAcA) in the cytosol. UDP-N-acetyl-alpha-D-mannosamine:NAD+ 6-oxidoreductase (EC 1.1.1.336), encoded by PF1631.
- 2 Proton (H+) + 2 Reduced ferredoxin (2[4Fe-4S]) (Fdred) + Propionate (n-C3:0) <=> H2O + 2 Oxidized ferredoxin (2[4Fe-4S]) (Fdox) + Propionaldehyde in the cytosol. Propionaldehyde:ferredoxin oxidoreductase, encoded by PF0346. PMID 25368184. "conversion of organic acid to acidaldehyde is catalyzed by the native AOR gene of Pfu, as shown in the reference (PMID 25368184)."
- Formate (For) + 2 Proton (H+) + 2 Reduced ferredoxin (2[4Fe-4S]) (Fdred) <=> H2O + Formaldehyde (FA) + 2 Oxidized ferredoxin (2[4Fe-4S]) (Fdox) in the cytosol. Formate ferredoxin oxidoreductase (FOR) (EC 1.2.7.5), no gene assigned. PMID 11265456. "AOR(PF0346) or FOR(PF1203) can catalyze the oxidation of formaldehyde to formate, with AOR being more likely to catalyze it at physiological levels (pmid:11265456)"
- H2O + O2 + Sarcosine <=> Hydrogen peroxide + L-Glycine (Gly-L) + Formaldehyde (FA) in the cytosol. sarcosine:oxygen oxidoreductase (demethylating) (EC 1.5.3.1), encoded by PF1245.
- NAD + L-Glycine (Gly-L) + 5,6,7,8-Tetrahydrofolate (THF) <=> NADH + CO2 + Ammonia + Proton (H+) + 5,10-Methylenetetrahydrofolate (MLTHF) in the cytosol. glycine synthase (EC 1.4.4.2, 1.8.1.4, 2.1.2.10), encoded by PF1492 or (PF1999 and PF2000). PMID 18941301. "Set this reaction reversible based on PMID 18941301"
- NADPH + Proton (H+) + Propionaldehyde <=> NADP + Propanol in the cytosol. NADP-dependent propanol dehydrogenase, encoded by engineered_AdhA. PMID 25368184. "shown in the reference, insertion of the AdhA gene from Thermoanaerobacter sp. strain X514 supports the production of propanol (or other alchol, like ethanol, isobutanol, 1-pentanol, isoamylalcohol, 1-hexanol, and phenylethanol) from propionate (or other acids, like acetate, isobutyrate, valerate, isovalerate, caproate, or phenylacetate)"
- Propanol [cytosol] => Propanol [extracellular space]. Propanol diffusion, no gene assigned.
- NADPH + Proton (H+) + Malonyl-CoA <=> NADP + Coenzyme A (CoA) + Malonate semialdehyde in the cytosol. 3-oxopropanoate:NADP+ oxidoreductase (CoA-malonylating) (EC 1.2.1.75), encoded by engineered_E2. PMID 23530213. "E2 enzyme was described as malonyl-CoA/succinyl-CoA reductase in the literature PMID 23530213, so another reaction R09280 was added, R09280 is used in pathway of producing 4HB from succinate."
- Coenzyme A (CoA) + Pyruvate (Pyr) + 2 Oxidized ferredoxin (2[4Fe-4S]) (Fdox) => CO2 + Acetyl-CoA (AcCoA) + 2 Proton (H+) + 2 Reduced ferredoxin (2[4Fe-4S]) (Fdred) in the cytosol. Pyruvate ferredoxin oxidoreductase (POR) (EC 1.2.7.1, 1.2.7.11), encoded by PF0971 and PF0967 and PF0966 and PF0965. PMID 8380721, 9585549.
- ATP + Acetyl-CoA (AcCoA) + Proton (H+) + Bicarbonate => ADP + Phosphate + Malonyl-CoA in the cytosol. acetyl-CoA:carbon-dioxide ligase (ADP-forming) (EC 6.4.1.2), encoded by engineered_E1. PMID 23530213. "E1 enzymes is acetyl/propionyl-CoA carboxylase (PMID 23530213), so another reaction R01859 (EC 6.4.1.3) was added, R01859 is required in pathhway of producing succinate from 3HP."
- NADPH + Proton (H+) + Propenoyl-CoA <=> NADP + Propanoyl-CoA in the cytosol. acrylyl-CoA reductase (NADPH) (EC 1.3.1.84), encoded by engineered_E6.
- ADP + Phosphate + Propanoyl-CoA => ATP + Coenzyme A (CoA) + Propionate (n-C3:0) in the cytosol. Propanoate:CoA ligase (ADP-forming) (EC 6.2.1.13), encoded by engineered_ACSII.
- Coenzyme A (CoA) + 2 Oxidized ferredoxin (2[4Fe-4S]) (Fdox) + 2-Oxoisovalerate (OxoIV) <=> CO2 + 2 Proton (H+) + 2 Reduced ferredoxin (2[4Fe-4S]) (Fdred) + Isobutyryl-CoA (ibcoa) in the cytosol. 3-methyl-2-oxobutanoate:ferredoxin oxidoreductase (VOR) (EC 1.2.7.7), encoded by PF0970 and PF0969 and PF0968. PMID 25157082.
- NADPH + Proton (H+) + Malonate semialdehyde <=> NADP + 3-Hydroxypropanoate (3HP) in the cytosol. 3-hydroxypropanoate:NADP+ oxidoreductase (EC 1.1.1.59), encoded by engineered_E3. "in KEGG, R01608 uses NADH as cofactor, I changed it to NADPH based on Mike's slides."
- ATP + Coenzyme A (CoA) + 3-Hydroxypropanoate (3HP) <=> Diphosphate + AMP + 3-Hydroxypropionyl-CoA in the cytosol. 3-hydroxypropionyl-CoA synthase (EC 6.2.1.36), encoded by engineered_E4.
- 3-Hydroxypropionyl-CoA <=> H2O + Propenoyl-CoA in the cytosol. 3-hydroxypropionyl-CoA dehydratase (EC 4.2.1.116), encoded by engineered_E5.
- Proton (H+) + Folinic acid <=> H2O + 5,10-Methenyltetrahydrofolate in the cytosol. S-Aminomethyldihydrolipoylprotein:(6S)-tetrahydrofolate aminomethyltransferase (ammonia-forming) (EC 2.1.2.10), encoded by PF1341.
- H2O + 5,10-Methenyltetrahydrofolate + N1-(5-Phospho-D-ribosyl)glycinamide (GAR) => Proton (H+) + 5,6,7,8-Tetrahydrofolate (THF) + N2-Formyl-N1-(5-phospho-D-ribosyl)glycinamide (FGAR) in the cytosol. phosphoribosylglycinamide formyltransferase (EC 2.1.2.2), encoded by PF0430.
- NADH + Proton (H+) + 2-Dehydropantoate (DHPA) <=> NAD + (R)-Pantoate (Pant) in the cytosol. Archaeal ketopantoate reductase (KPR) (EC 1.1.1.169), encoded by PF1396. PMID 23941541. "change NADP(H) to NAD(H) based on literature"
- NADPH + Proton (H+) + 5,10-Methylenetetrahydrofolate (MLTHF) + dUMP <=> NADP + 5,6,7,8-Tetrahydrofolate (THF) + dTMP in the cytosol. 5,10-methylenetetrahydrofolate,NADPH:dUMP C-methyltransferase (EC 2.1.1.148), encoded by PF0540. PMID 12029065.
- 5,6,7,8-Tetrahydrofolate (THF) + S-Aminomethyldihydrolipoylprotein <=> Ammonia + 5,10-Methylenetetrahydrofolate (MLTHF) + Dihydrolipoylprotein in the cytosol. S-aminomethyldihydrolipoylprotein:(6S)-tetrahydrofolate aminomethyltransferase (ammonia-forming) (EC 2.1.2.10), encoded by PF1341.
- H2O + NAD + 6-Thioinosine-5'-monophosphate <=> NADH + Proton (H+) + 6-Thioxanthine 5'-monophosphate in the cytosol. Inosine monophosphate dehydrogenase (IMPDH) (EC 1.1.1.205), encoded by PF0285. PMID 8890736.
- Coenzyme A (CoA) + 2 Oxidized ferredoxin (2[4Fe-4S]) (Fdox) + 4-Methyl-2-oxopentanoate <=> CO2 + 2 Proton (H+) + 2 Reduced ferredoxin (2[4Fe-4S]) (Fdred) + Isovaleryl-CoA (IvCoA) in the cytosol. 4-methyl-2-oxopentanoate:ferredoxin oxidoreductase (VOR) (EC 1.2.7.7), encoded by PF0970 and PF0969 and PF0968. PMID 25157082.
- Coenzyme A (CoA) + 2 Oxidized ferredoxin (2[4Fe-4S]) (Fdox) + (S)-3-Methyl-2-oxopentanoate (OxoIC) <=> CO2 + 2 Proton (H+) + 2 Reduced ferredoxin (2[4Fe-4S]) (Fdred) + (S)-2-Methylbutanoyl-CoA (mbcoa) in the cytosol. (S)-3-methyl-2-oxopentanoate:ferredoxin oxidoreductase (VOR) (EC 1.2.7.7), encoded by PF0970 and PF0969 and PF0968. PMID 25157082.
- NADPH + Proton (H+) + Succinyl-CoA (SucCoA) <=> NADP + Coenzyme A (CoA) + Succinic semialdehyde in the cytosol. succinyl-CoA reductase (EC 1.2.1.76), encoded by engineered_E2. PMID 23530213. "E2 enzyme was described as malonyl-CoA/succinyl-CoA reductase in the reference paper (PMID 23530213), so this reaction is added for E2 enzyme"
- ATP + Coenzyme A (CoA) + 4-Hydroxybutanoate (4HB) <=> Diphosphate + AMP + 4-Hydroxybutyryl-CoA (4HB-CoA) in the cytosol. 4-hydroxybutyrate:CoA ligase (AMP-forming), encoded by engineered_E4. PMID 18079405, 23258541. "Based on comment from James and Mike, enzyme E4 can catalyzes the formation of 3-hydroxypropyl-CoA from 3-HP (R09286, EC 6.2.1.36) and also work on 4HB to make 4-hydroxybutyryl CoA (this rxn, EC 6.2.1.40)."
- Coenzyme A (CoA) + 2 Oxidized ferredoxin (2[4Fe-4S]) (Fdox) + 4-Methylthio-2-oxobutanoic acid <=> CO2 + 2 Proton (H+) + 2 Reduced ferredoxin (2[4Fe-4S]) (Fdred) + 3-(Methylthio)propanoyl-CoA in the cytosol. 4-methylthio-2-oxobutanoate:ferredoxin oxidoreductase (VOR) (EC 1.2.7.7), encoded by PF0970 and PF0969 and PF0968. PMID 24163338.
- NADH + S-Adenosyl-L-methionine (SAM) + GTP + Proton (H+) <=> NAD + L-Methionine (Met-L) + 5'-Deoxyadenosine + (8S)-3',8-Cyclo-7,8-dihydroguanosine 5'-triphosphate in the cytosol. GTP 3,8-cyclase [(8S)-3,8-cyclo-7,8-dihydroguanosine 5-triphosphate-forming] (EC 4.1.99.22), encoded by PF0090.
- 2 S-Adenosyl-L-methionine (SAM) + Hydrogen sulfide + Dethiobiotin <=> 2 L-Methionine (Met-L) + Biotin + 2 5'-Deoxyadenosine in the cytosol. dethiobiotin:sulfur sulfurtransferase (EC 2.8.1.6), encoded by PF0144.
- L-Homocysteine + 5-Methyltetrahydropteroyltri-L-glutamate <=> L-Methionine (Met-L) + Tetrahydropteroyltri-L-glutamate in the cytosol. 5-Methyltetrahydropteroyltri-L-glutamate:L-homocysteine S-methyltransferase (EC 2.1.1.14), encoded by PF1269.
- S-Adenosyl-L-methionine (SAM) + Dihydroflavodoxin + Protein glycine <=> L-Methionine (Met-L) + 5'-Deoxyadenosine + Flavodoxin semiquinone + Protein glycin-2-yl radical in the cytosol. Protein-glycine,dihydroflavodoxin:S-adenosyl-L-methionine oxidoreductase (S-adenosyl-L-methionine cleaving) (EC 1.97.1.4), encoded by PF1972 or PF1397.
- 5-Methyltetrahydropteroyltri-L-glutamate + Selenohomocysteine <=> Tetrahydropteroyltri-L-glutamate + L-Selenomethionine in the cytosol. 5-methyltetrahydropteroyltri-L-glutamate:L-selenohomocysteine Se-methyltransferase (EC 2.1.1.13, 2.1.1.14), encoded by PF1269.
- H2O + (8S)-3',8-Cyclo-7,8-dihydroguanosine 5'-triphosphate <=> Diphosphate + Cyclic pyranopterin phosphate in the cytosol. (8S)-3,8-cyclo-7,8-dihydroguanosine 5-triphosphate lyase (cyclic pyranopterin phosphate-forming) (EC 4.6.1.17), encoded by PF1854.
- 2 Thiocarboxy-[sulfur-carrier protein] + Cyclic pyranopterin phosphate <=> Molybdopterin + 2 Sulfur-carrier protein in the cytosol. thiocarboxylated molybdopterin synthase:cyclic pyranopterin phosphate sulfurtransferase (EC 2.8.1.12), encoded by PF0100.
- ATP + Molybdopterin <=> Diphosphate + Adenylated molybdopterin in the cytosol. ATP:molybdopterin adenylyltransferase (EC 2.7.7.75), encoded by PF0372.
- Molybdate + Adenylated molybdopterin <=> H2O + AMP + Molybdoenzyme molybdenum cofactor in the cytosol. adenylyl-molybdopterin:molybdate molybdate transferase (AMP-forming) (EC 2.10.1.1), encoded by PF0542 or PF1783.
- GTP + Molybdoenzyme molybdenum cofactor <=> Diphosphate + Guanylyl molybdenum cofactor in the cytosol. GTP:molybdenum cofactor guanylyltransferase (EC 2.7.7.77), encoded by PF0618.
- ATP + Proton (H+) + L-Threonine (Thr-L) + Bicarbonate <=> H2O + Diphosphate + L-Threonylcarbamoyladenylate in the cytosol. ATP:L-threonyl,bicarbonate adenylyltransferase (EC 2.7.7.87), encoded by PF0306.
- 2 Proton (H+) + 2 Reduced ferredoxin (2[4Fe-4S]) (Fdred) + Hydrogen sulfide + L-Aspartate 4-semialdehyde => H2O + 2 Oxidized ferredoxin (2[4Fe-4S]) (Fdox) + L-Homocysteine in the cytosol. L-aspartate semialdehyde sulfurtransferase (AsaST), encoded by PF0321 and PF0205. PMID 25938369, 25315403. "Constrained to Homocysteine-producing direction to remove loop producing H2S, this change is consistent with its biological function (pmid:25938369)"
- H2O + CO2 <=> Proton (H+) + Bicarbonate in the cytosol. none-enzymatic reaction of CO2 to HCO3-, no gene assigned.
- Ammonium <=> Ammonia + Proton (H+) in the cytosol. Ionization of NH4+, no gene assigned.
- ATP + Bicarbonate + Ammonium <=> H2O + ADP + Carbamoyl phosphate (Cbp) in the cytosol. ATP:carbamate phosphotransferase (EC 2.7.2.2), encoded by PF0676. "revised formula to use bicarbonate, matching KEGG annotation (was previously using CO2)"
- Propionate (n-C3:0) [cytosol] => Propionate (n-C3:0) [extracellular space]. Propionate diffusion, no gene assigned.
- L-Glycine (Gly-L) + Lipoylprotein <=> CO2 + S-Aminomethyldihydrolipoylprotein in the cytosol. glycine:lipoylprotein oxidoreductase (decarboxylating and acceptor-aminomethylating) (EC 1.4.4.2), encoded by PF1999 and PF2000.
- 3 H2O + GTP => Diphosphate + Formate (For) + 2,5-Diamino-6-(5-phospho-D-ribosylamino)pyrimidin-4(3H)-one in the cytosol. GTP 7,8-8,9-dihydrolase (diphosphate-forming) (EC 3.5.4.25), encoded by PF0064.
- D-Ribulose 5-phosphate (Ru5P) <=> Formate (For) + L-3,4-Dihydroxybutan-2-one 4-phosphate in the cytosol. D-ribulose 5-phosphate formate-lyase (L-3,4-dihydroxybutan-2-one 4-phosphate-forming) (EC 4.1.99.12), encoded by PF0064.
- GTP + Formate (For) => H2O + CO2 + dGTP in the cytosol. GTP:formate 2-oxidoreductase (EC 1.1.98.6), encoded by PF1971.
- ATP + Formate (For) => H2O + CO2 + dATP in the cytosol. ATP:formate 2-oxidoreductase (EC 1.1.98.6), encoded by PF1971.
- Formate (For) + UTP => H2O + CO2 + dUTP in the cytosol. UTP:formate 2-oxidoreductase (EC 1.1.98.6), encoded by PF1971.
- Formate (For) + CTP => H2O + CO2 + dCTP in the cytosol. CTP:formate 2-oxidoreductase (EC 1.1.98.6), encoded by PF1971.
- H2O + dCTP => Ammonia + dUTP in the cytosol. dCTP aminohydrolase (EC 3.5.4.13), encoded by PF1996.
- 5-Amino-6-(1-D-ribitylamino)uracil + L-3,4-Dihydroxybutan-2-one 4-phosphate => 2 H2O + Phosphate + 6,7-Dimethyl-8-(D-ribityl)lumazine in the cytosol. 5-amino-6-(D-ribitylamino)uracil butanedionetransferase (EC 2.5.1.78), encoded by PF0063.
- 2 6,7-Dimethyl-8-(D-ribityl)lumazine <=> Riboflavin + 5-Amino-6-(1-D-ribitylamino)uracil in the cytosol. 6,7-Dimethyl-8-(1-D-ribityl)lumazine:6,7-dimethyl-8-(1-D-ribityl)lumazine 2,3-butanediyltransferase (EC 2.5.1.9), encoded by PF0062.
- Oxaloacetate (Oaa) + GTP <=> CO2 + GDP + Phosphoenolpyruvate (PEP) in the cytosol. Archaeal GTP-dependent phosphoenolpyruvate carboxykinase (PCK) (EC 4.1.1.32), encoded by PF0289. PMID 15231795.
- L-Aspartic acid (Asp-L) <=> D-Aspartate in the cytosol. Aspartate racemase (AspR) (EC 5.1.1.13), encoded by PF1675 or PF0980. PMID 25963389.
- H2O + N2-Acetyl-L-ornithine <=> Acetate + L-Ornithine (Orn) in the cytosol. N2-Acetyl-L-ornithine amidohydrolase (EC 3.5.1.14, 3.5.1.16), encoded by PF1185.
- H2O + N-Acetyl-L-citrulline <=> Acetate + L-Citrulline (Clt) in the cytosol. N-acetyl-L-citrulline amidohydrolase (EC 3.5.1.16), encoded by PF1185.
- Acetate [cytosol] <=> Acetate [extracellular space]. Non-enzymatic acetate transporter, no gene assigned. "based on the experimental measurement, acetate is one of the potential products during the fermentation."
- NAD + Hydrogen => NADH + Proton (H+) in the cytosol. Soluble hydrogenase II (SHII) (EC 1.12.1.2, 1.12.1.5), encoded by PF1332 and PF1331 and PF1330 and PF1329. PMID 26543406, 22557999, 28295726. "SHI and SHII utilize NADP(H) and NAD(H) as electron carriers, respectively, and while their functions have not been established, it is assumed that they can recycle some of the H2 produced by MBH under the appropriate growth conditions (pmid:26543406). So make SHI and SHII as bi-directional reaction."
- (R)-Methylmalonyl-CoA (RMmCoA) <=> Succinyl-CoA (SucCoA) in the cytosol. (R)-Methylmalonyl-CoA CoA-carbonylmutase (EC 5.4.99.2), encoded by PF1477 and PF1946.
- ATP + Glycerol => ADP + sn-Glycerol 3-phosphate in the cytosol. ATP:glycerol 3-phosphotransferase (EC 2.7.1.30), encoded by PF2004.
- Flavin adenine dinucleotide oxidized (FAD) + sn-Glycerol 3-phosphate <=> Dihydroxyacetone phosphate (DHAP) + Flavin adenine dinucleotide reduced (FADH2) in the cytosol. sn-Glycerol-3-phosphate:(acceptor) 2-oxidoreductase (EC 1.1.5.3), encoded by PF2005.
- Diphosphate + UMP <=> Uracil + 5-Phospho-alpha-D-ribose 1-diphosphate (PRPP) in the cytosol. UMP:diphosphate phospho-alpha-D-ribosyltransferase (EC 2.4.2.9), encoded by PF1241.
- Uracil [cytosol] <=> Uracil [extracellular space]. Non-enzymatic uracil transporter, no gene assigned. PMID 21317259. "based on the experimental measurement, when added uracil into the medium Pfu can use it"
- Diphosphate + 5-Amino-1-(5-Phospho-D-ribosyl)imidazole-4-carboxamide <=> 5-Phospho-alpha-D-ribose 1-diphosphate (PRPP) + 5-Amino-4-imidazolecarboxyamide in the cytosol. 1-(5-Phosphoribosyl)-5-amino-4-imidazolecarboxamide:pyrophosphate phosphoribosyltransferase (EC 2.4.2.7), encoded by PF1735.
- H2O + 1-Aminocyclopropane-1-carboxylate <=> Ammonia + 2-Oxobutanoate in the cytosol. 1-aminocyclopropane-1-carboxylate aminohydrolase (isomerizing) (EC 3.5.99.7), encoded by PF0010.
- Maleic acid <=> Fumarate in the cytosol. Maleate cis-trans-isomerase (EC 5.2.1.1), encoded by PF1344.
- ATP + Adenosine 5'-phosphosulfate => Sulfate + P1,P4-Bis(5'-adenosyl)tetraphosphate in the cytosol. APS:ATP adenylyltransferase (EC 2.7.7.53), encoded by PF0008.
- ATP + L-Homoserine => ADP + O-Phospho-L-homoserine in the cytosol. ATP:L-homoserine O-phosphotransferase (EC 2.7.1.39), encoded by PF1054.
- H2O + O-Phospho-L-homoserine => Phosphate + L-Threonine (Thr-L) in the cytosol. O-phospho-L-homoserine phosphate-lyase (EC 4.2.3.1), encoded by PF1639 or PF1180.
- ADP + Reduced thioredoxin => H2O + dADP + Oxidized thioredoxin in the cytosol. 2-Deoxyadenosine 5-diphosphate:oxidized-thioredoxin 2-oxidoreductase (EC 1.17.4.1), encoded by PF0440.
- UDP + Reduced thioredoxin => H2O + Oxidized thioredoxin + dUDP in the cytosol. 2-Deoxyuridine 5-diphosphate:oxidized-thioredoxin 2-oxidoreductase (EC 1.17.4.1), encoded by PF0440.
- GDP + Reduced thioredoxin => H2O + Oxidized thioredoxin + dGDP in the cytosol. 2-Deoxyguanosine 5-diphosphate:oxidized-thioredoxin 2-oxidoreductase (EC 1.17.4.1), encoded by PF0440.
- CDP + Reduced thioredoxin => H2O + Oxidized thioredoxin + dCDP in the cytosol. 2-Deoxycytidine diphosphate:oxidized-thioredoxin 2-oxidoreductase (EC 1.17.4.1), encoded by PF0440.
- H2O + 4 ADP-glucose => 4 ADP + Amylose(n=4) in the cytosol. ADP-glucose:1,4-alpha-D-glucan 4-alpha-D-glucosyltransferase (EC 2.4.1.21, 2.4.1.242), encoded by PF2044. "amylose here n=4"
- (R)-Methylmalonyl-CoA (RMmCoA) <=> (S)-Methylmalonyl-CoA (SMmCoA) in the cytosol. Methylmalonyl-CoA epimerase (EC 5.1.99.1), encoded by PF1948.
- H2O + 4-Nitrophenyl phosphate <=> Phosphate + 4-Nitrophenol in the cytosol. 4-nitrophenyl phosphate phosphohydrolase (EC 3.1.3.1, 3.1.3.2, 3.1.3.41), encoded by PF0432.
- 4-Aminobenzoate (4ABZ) + 6-Hydroxymethyl-7,8-dihydropterin (6-HMD) => H2O + 7,8-Dihydropteroate (DHP) in the cytosol. 2-amino-4-hydroxy-6-hydroxymethyl-7,8-dihydropteridine:4-aminobenzoate 2-amino-4-hydroxydihydropteridine-6-methenyltransferase (EC 2.5.1.15), encoded by PF1296.
- 4-Aminobenzoate (4ABZ) + 6-Hydroxymethyl-7,8-dihydropterin diphosphate (6-HMDP) => Diphosphate + 7,8-Dihydropteroate (DHP) in the cytosol. 2-amino-4-hydroxy-6-hydroxymethyl-7,8-dihydropteridine-diphosphate:4-aminobenzoate 2-amino-4-hydroxydihydropteridine-6-methenyltransferase (EC 2.5.1.15), encoded by PF1296.
- 2-Oxoglutarate (Akg) + L-Histidinol phosphate <=> L-Glutamic acid (Glu-L) + 3-(Imidazol-4-yl)-2-oxopropyl phosphate in the cytosol. 5-Amino-2-oxopentanoate:2-oxoglutarate aminotransferase (EC 2.6.1.9), encoded by PF0293 or PF1665.
- ADP + Phosphate + L-Glutamic acid (Glu-L) + Glutaminyl-tRNA <=> H2O + ATP + L-Glutamine (Gln-L) + L-glutaminyl-tRNA(gln) in the cytosol. Glu-tRNA(Gln):L-glutamine amido-ligase(ADP-forming) (EC 6.3.5.7), encoded by PF1462 and PF1461.
- alpha-D-Hexose 1-phosphate <=> alpha-D-Hexose 6-phosphate in the cytosol. alpha-D-Hexose 1-phosphate 1,6-phosphomutase (EC 5.4.2.2), encoded by PF0588.
- ATP + L-Asparagine (Asn-L) + tRNA(Asn) <=> Diphosphate + AMP + L-Asparaginyl-tRNA(Asn) in the cytosol. L-Asparagine:tRNA(Asn) ligase (AMP-forming) (EC 6.1.1.22), encoded by PF0155.
- ATP + L-Tryptophan (Trp-L) + tRNA(Trp) <=> Diphosphate + AMP + L-Tryptophanyl-tRNA(Trp) in the cytosol. L-Tryptophan -tRNA(Trp) ligase (AMP-forming) (EC 6.1.1.2), encoded by PF0241.
- S-Adenosyl-L-methionine (SAM) + Protein L-isoaspartate <=> S-Adenosyl-L-homocysteine + Protein L-isoaspartate methyl ester in the cytosol. S-Adenosyl-L-methionine:protein-L-isoaspartate O-methyltransferase (EC 2.1.1.77), encoded by PF1922.
- S-Adenosyl-L-methionine (SAM) + Protein glutamine <=> S-Adenosyl-L-homocysteine + Protein N5-methyl-L-glutamine in the cytosol. S-adenosyl-L-methionine:[protein]-L-glutamine (N5-glutamine)-methyltransferase (EC 2.1.1.297, 2.1.1.298), encoded by PF1673.
- 10-Formyltetrahydrofolate + N1-(5-Phospho-D-ribosyl)glycinamide (GAR) => 5,6,7,8-Tetrahydrofolate (THF) + N2-Formyl-N1-(5-phospho-D-ribosyl)glycinamide (FGAR) in the cytosol. 10-Formyltetrahydrofolate:5-phosphoribosylglycinamide formyltransferase (EC 2.1.2.2), encoded by PF0430.
- GTP + Adenosyl cobinamide phosphate <=> Diphosphate + Adenosine-GDP-cobinamide in the cytosol. GTP:adenosylcobinamide-phosphate guanylyltransferase (EC 2.7.7.62), encoded by PF0300.
- NADP + Hydrogen => NADPH + Proton (H+) in the cytosol. Soluble hydrogenase I (SHI) (EC 1.12.1.3, 1.12.1.5), encoded by PF0891 and PF0892 and PF0893 and PF0894. PMID 26543406, 22557999, 28295726. "SHI and SHII utilize NADP(H) and NAD(H) as electron carriers, respectively, and while their functions have not been established, it is assumed that they can recycle some of the H2 produced by MBH under the appropriate growth conditions (pmid:26543406). So make SHI and SHII as bi-directional reaction."
- Hydrogen sulfide + O-Phospho-L-serine (Pser) => Phosphate + L-Cysteine (Cys-L) in the cytosol. Cystein kinase (CysK), encoded by PF1858. PMID 27857065.
- D-Glucose + ADP-glucose => ADP + alpha,alpha-Trehalose in the cytosol. ADP-glucose:D-glucose 1-alpha-D-glucosyltransferase, Trehalose synthase (TreT) (EC 2.4.1.245), encoded by PF1742. PMID 15364950, 15737605.
- ATP + Dephospho-CoA <=> Adenine + 2'-(5-Triphosphoribosyl)-3'-dephospho-CoA in the cytosol. ATP:3-dephospho-CoA 5-triphospho-alpha-D-ribosyltransferase (EC 2.4.2.52), encoded by PF1721.
- 6-Carboxy-5,6,7,8-tetrahydropterin <=> Ammonia + 7-Carboxy-7-carbaguanine in the cytosol. 6-carboxy-5,6,7,8-tetrahydropterin ammonia-lyase (EC 4.3.99.3), encoded by PF1277.
- ATP + Ammonia + 7-Carboxy-7-carbaguanine <=> H2O + ADP + Phosphate + 7-Cyano-7-carbaguanine in the cytosol. 7-carboxy-7-carbaguanine:ammonia ligase (ADP-forming) (EC 6.3.4.20), encoded by PF0048.
- 6-Hydroxymethyl-7,8-dihydropterin diphosphate (6-HMDP) + 4-(B-D-ribofuranosyl)aminobenzene 5'-phosphate <=> Diphosphate + N-[(7,8-Dihydropterin-6-yl)methyl]-4-(beta-D-ribofuranosyl)aniline 5'-phosphate in the cytosol. (7,8-dihydropterin-6-yl)methyl diphosphate:4-(beta-D-ribofuranosyl)aniline 5-phosphate 6-hydroxymethyl-7,8-dihydropterintransferase (EC 2.5.1.105), encoded by PF2022.
- S-Adenosyl-L-methionine (SAM) + L-Histidine-[translation elongation factor 2] <=> 5-Methylthioadenosine + 2-(3-Carboxy-3-aminopropyl)-L-histidine in the cytosol. S-adenosyl-L-methionine:L-histidine-[translation elongation factor 2] 2-[(3S)-3-amino-3-carboxypropyl]transferase (EC 2.5.1.108), encoded by PF1063.
- Reduced FMN (FMNH2) + Dimethylallyl phosphate <=> Phosphate + Prenylated FMNH2 in the cytosol. dimethylallyl-phosphate:FMNH2 prenyltransferase (EC 2.5.1.129), encoded by PF0865.
- UDPglucose + D-Glucose => UDP + alpha,alpha-Trehalose in the cytosol. UDP-D-glucose:D-glucose 1-alpha-D-glucosyltransferase, Trehalose synthase (TreT) (EC 2.4.1.245), encoded by PF1742. PMID 15364950, 15737605.
- Indole-3-acetate [cytosol] => Indole-3-acetate [extracellular space]. Indole-3-acetate diffusion, no gene assigned. PMID 24423883.
- 2-Propanol [cytosol] <=> 2-Propanol [extracellular space]. Non-enzymatic 2-Propanol diffusion, no gene assigned. "2-Propanol is a predicted off product based on the presence of production pathway."
- 2-Methylpropanoate [cytosol] => 2-Methylpropanoate [extracellular space]. Isobutyrate/2-Methylpropanoate diffusion, no gene assigned. PMID 24423883.
- 2,3-Butanediol [cytosol] => 2,3-Butanediol [extracellular space]. 2,3-Butanediol diffusion, no gene assigned. PMID 16463078, 16391048.
- Phenylacetic acid [cytosol] => Phenylacetic acid [extracellular space]. Phenylacetic acid diffusion, no gene assigned. PMID 24423883.
- CO2 [cytosol] <=> CO2 [extracellular space]. Non-enzymatic CO2 transporter, no gene assigned. "based on the experimental measurement, CO2 is one of the potential products during the fermentation."
- Ethanol [cytosol] <=> Ethanol [extracellular space]. Non-enzymatic ethanol transporter, no gene assigned. "based on the experimental measurement, ethanol is one of the potential products during the fermentation."
- Hydrogen [cytosol] <=> Hydrogen [extracellular space]. Non-enzymatic H2 transporter, no gene assigned. PMID 21965560, 22557999. "based on the experimental measurement"
- H2O [cytosol] <=> H2O [extracellular space]. Non-enzymatic H2O transporter, no gene assigned.
- Hydrogen sulfide [cytosol] <=> Hydrogen sulfide [extracellular space]. Non-enzymatic H2S transporter, no gene assigned. PMID 21965560, 22557999. "based on the experimental measurement"
- Ammonia [cytosol] <=> Ammonia [extracellular space]. Non-enzymatic NH3 transporter, no gene assigned.
- Ammonium [cytosol] <=> Ammonium [extracellular space]. Non-enzymatic NH4 transporter, no gene assigned.
- Acetoin [cytosol] => Acetoin [extracellular space]. acetoin diffusion, no gene assigned. PMID 26721637.
- Isoamyl alcohol [cytosol] <=> Isoamyl alcohol [extracellular space]. Non-enzymatic Isoamyl Alcohol diffusion, no gene assigned. "based on the experimental measurement, iaa is one of the potential products of Pfu."
- Succinate [cytosol] => Succinate [extracellular space]. succinate diffusion, no gene assigned. "Added succinate diffusion reaction because WT Pfu model is able to produce succinate via forward TCA cycle."
- Salt solution => 180.99 H2O + 14.2002 Sulfate + 0.952286 Calcium + 4.42648 potassium + 27.4809 Magnesium + 516.667 Chloride + 479.101 Sodium + 4.67364 Ammonium in the extracellular space. 1X salt solution, Adams 2001, no gene assigned.
- Trace minerals solution => 0.004388 H2O + 0.000367 Zinc + 0.000252 Sulfate + 0.000176 Copper + 0.00021 Cobalt ion + 0.000252 potassium + 0.039422 Chloride + 0.000255 Ammonium + 0.000255 Molybdate + 0.000809 Boric acid + 0.01233 Ferric ion, (Fe3+) + 0.00021 Nickel(2+) + 0.000253 Manganese (2+) in the extracellular space. 1X trace minerals formulation, Adams 2001, no gene assigned. "Aluminum is missing because it is not in the model"
- Vitamin solution => 8.2e-05 Biotin + 0.000409 Nicotinamide + 0.000133 Riboflavin + 0.000296 Pyridoxine + 0.000188 Thiamine + 4.5e-05 Folate + 0.000365 4-Aminobenzoate (4ABZ) + 0.000228 Pantothenate + 3.7e-05 Vitamin B12 + 0.000242 (R)-Lipoate in the extracellular space. 1X vitamin solution, Lipscomb 2011, no gene assigned.
- Yeast extract => 0.275524 Phosphate + 0.462179 L-Glutamic acid (Glu-L) + 0.17318 L-Glycine (Gly-L) + 0.538762 L-Alanine (Ala-L) + 0.150492 L-Lysine (lys-L) + 0.127721 L-Aspartic acid (Asp-L) + 0.103998 Sulfate + 0.086107 L-Arginine (Arg-L) + 0.020528 L-Glutamine (Gln-L) + 0.152247 L-Serine (Ser-L) + 0.046913 L-Methionine (Met-L) + 0.004766 Calcium + 0.024483 L-Tryptophan (Trp-L) + 0.127127 L-Phenylalanine (Phe-L) + 0.027596 L-Tyrosine (Tyr-L) + 0.016507 L-Cysteine (Cys-L) + 0.213459 L-Leucine (Leu-L) + 0.038671 L-Histidine (His-L) + 0.078172 L-Proline (Pro-L) + 0.090828 L-Asparagine (Asn-L) + 0.204872 L-Valine (Val-L) + 0.109134 L-Threonine (Thr-L) + 1.51516 potassium + 0.022958 Magnesium + 0.137223 L-Isoleucine (Ile-L) + 0.036668 Chloride + 0.054111 Sodium + 0.001037 Ferrous ion (2+) in the extracellular space. 1g/L yeast extract formulation (Difco), no gene assigned.

Genes: PF0346, engineered_AdhA, PF0971, PF0967, PF0966, PF0965, PF0062, PF0008, PF0676, PF2044, PF1630, PF0064, PF0289, PF1675, PF0980, PF1245, PF1185, PF1332, PF1331, PF1330, PF1329, engineered_E2, engineered_E1, PF1477, PF1946, PF2004, PF2005, engineered_E6, engineered_ACSII, PF1241, PF0010, PF0144, PF1344, PF1492, PF1999, PF2000, PF1639, PF1180, engineered_E3, PF1054, PF0440, PF1393, PF0477, PF1341, PF1996, PF1396, PF1948, PF0432, engineered_E5, PF1296, PF0293, PF1665, PF1631, PF0588, PF0155, PF0241, PF1462, PF1461, PF1922, PF0430, PF1735, PF1269, PF0063, PF1972, PF1397, PF0300, PF0540, PF0970, PF0969, PF0968, PF0891, PF0892, PF0893, PF0894, PF1858, PF0285, PF1742, engineered_E4, PF0090, PF0100, PF1721, PF0372, PF0542, PF1783, PF0048, PF1277, PF2022, PF1063, PF0306, PF1673, PF0865, PF1854, PF0618, PF1971, PF0321, PF0205